AGORA2 Salmonella enterica subsp enterica serovar Newport str CVM 22425: Squalene and cholesterol synthesis
Organism: Salmonella enterica subsp enterica serovar Newport str CVM 22425
4 reactions and 7 genes.

reaction | equation | compartment | EC | gene rule | PMID
DPMVDc: Diphosphomevalonate Decarboxylase, Cytosol | (R)-5-Diphosphomevalonate + ATP => ADP + CO2 + Isopentenyl diphosphate + phosphate | cytosol | - | WP_000137628.1 | -
IPDDI: Isopentenyl-Diphosphate D-Isomerase | Isopentenyl diphosphate <=> Dimethylallyl diphosphate | cytosol | 5.3.3.2 | WP_000133986.1 or SEEN425_RS15405 | -
FDPDPL: (2E,6E)-farnesyl-diphosphate diphosphate-lyase(alpha-farnesene-forming) | Farnesyl diphosphate <=> alpha-Farnesene + Diphosphate | cytosol | - | SEEN425_RS12095 or WP_000918456.1 | -
MEVK1c: Mevalonate Kinase (ATP) Cytosol | ATP + (R)-mevalonate => (R)-5-phosphonatomevalonate(3-) + ADP + H+ | cytosol | - | SEEN425_RS20925 or WP_001219276.1 | -